Glyoxylate and dicarboxylate metabolism in Lactobacillus acetotolerans
Subsystem of Lactobacillus acetotolerans strain UBA4926 (Tjmoutinho/Lactobacillus), a genome-scale metabolic model of Lactobacillus acetotolerans. It holds 3 reactions and 2 genes.
The model file names no subsystems; reactions are grouped by the subsystem or pathway that their identifiers have in BiGG, VMH, KEGG or MetaCyc, so a group may be only a fragment of its pathway.

1. Glycolate:NADP+ oxidoreductase, EC 1.1.1.26, 1.1.1.79
   NADP + Glycolate ⇌ NADPH + Glyoxalate + H+  (cytosol)
   Genes: 1600_._14_._peg_._1332 and 1600_._14_._peg_._1332

2. Glycolate:NAD+ oxidoreductase, EC 1.1.1.26, 1.1.1.29, 1.1.99.14
   NAD + Glycolate ⇌ NADH + Glyoxalate + H+  (cytosol)
   Genes: (1600_._14_._peg_._1332 and 1600_._14_._peg_._1332) or 1600_._14_._peg_._1332

3. hydroxypyruvate carboxy-lyase (glycolaldehyde-forming), EC 4.1.1.40
   H+ + Hydroxypyruvate ⇌ CO2 + Glycolaldehyde  (cytosol)
   Genes: 1600_._14_._peg_._33

Genes: 1600_._14_._peg_._1332, 1600_._14_._peg_._33